554.0 (lanl/friendlyNets): superpathway of chorismate metabolism
Organism: Pectobacterium carotovorum
7 reactions and 4 genes.
The model file names no subsystems; reactions are grouped by the subsystem or pathway that their identifiers have in BiGG, VMH, KEGG or MetaCyc, so a group may be only a fragment of its pathway.

1. 1,4-dihydroxy-2-naphthoate octaprenyltransferase (rxn08333_c0), EC 2.5.1.74
   1-4-Dihydroxy-2-naphthoate + Farnesylfarnesylgeraniol => 2-Demethylmenaquinol 8 + CO2 + PPi  (cytosol)
   Genes: WP_205947381.1

2. S-adenosylmethione:2-demthylmenaquinole methyltransferase (menaquinone 8) (rxn08130_c0), EC 2.1.1.163
   S-Adenosyl-L-methionine + 2-Demethylmenaquinol 8 <=> S-Adenosyl-homocysteine + H+ + Menaquinol 8  (cytosol)
   Genes: WP_015842148.1

3. 5-demethylubiquinone-8 methyltransferase (rxn08353_c0), EC 2.1.1.64
   2-Octaprenyl-3-methyl-5-hydroxy-6-methoxy-1,4-benzoquinol + S-Adenosyl-L-methionine <=> S-Adenosyl-homocysteine + H+ + Ubiquinol-8  (cytosol)
   Genes: WP_015839392.1

4. 2-Octaprenyl-6-methoxy-benzoquinol methylase (rxn09039_c0), EC 2.1.1.201
   2-Octaprenyl-6-methoxy-1,4-benzoquinol + S-Adenosyl-L-methionine <=> 2-Octaprenyl3-methyl-6-methoxy- 1,4-benzoquinol + S-Adenosyl-homocysteine + H+  (cytosol)
   Genes: WP_015842148.1

5. 2-octaprenyl-3-methyl-6-methoxy-1,4-benzoquinol hydroxylase (rxn20472_c0), EC 1.14.-.-, 1.14.99.60
   O2 + 2-Octaprenyl3-methyl-6-methoxy- 1,4-benzoquinol + A(H2) => H2O + 2-Octaprenyl-3-methyl-5-hydroxy-6-methoxy-1,4-benzoquinone + an oxidized electron carrier  (cytosol)

6. GTP 7,8-8,9-dihydrolase (rxn00299_c0), EC 3.5.4.16
   H2O + GTP => Formate + H+ + 7,8-Dihydroneopterin 3'-triphosphate  (cytosol)
   Genes: WP_005967317.1

7. 2-OCTAPRENYL-6-METHOXYPHENOL-HYDROX-RXN (rxn17394_c0), EC 1.14.13.-
   NADPH + O2 + H+ + 2-Octaprenyl-6-methoxyphenol => H2O + NADP + 2-Octaprenyl-6-methoxy-1,4-benzoquinol  (cytosol)

Genes: WP_205947381.1, WP_015839392.1, WP_005967317.1, WP_015842148.1